A KEGG organism pathway
Organism: Sphingobium sp. JS3065 (Prokaryotes > Bacteria > Alphaproteobacteria > Sphingobium)
Derived from the reference map by orthology, which does not show that the pathway is active here.
Only part of this genome's gene assignments is listed here.

Reactions:
  5-Carboxy-2-pentenoyl-CoA => (3S)-3-Hydroxyadipyl-CoA. 5-Carboxy-2-pentenoyl-CoA + H2O <=> (3S)-3-Hydroxyadipyl-CoA (R06942, EC 4.2.1.17). Catalysed by enoyl-CoA hydratase: NUH86_07395.

Name of this pathway: Caprolactam degradation - Sphingobium sp. JS3065
KEGG pathway spjs00930
Class: Metabolism > Xenobiotics biodegradation and metabolism
